KBase model GCF_000014205.1: Transport, Outer Membrane Porin
Organism: Streptococcus sanguinis SK36
3 reactions and 5 genes.
The model file names no subsystems; reactions are grouped by the subsystem or pathway that their identifiers have in BiGG, VMH, KEGG or MetaCyc, so a group may be only a fragment of its pathway.

reaction | equation | compartment | EC | gene rule | PMID
NMN permease | Nicotinamide ribonucleotide [extracellular space] ⇌ Nicotinamide ribonucleotide [cytosol] | several | - | SSA_1316 and SSA_2194 | -
FE3t4 | fe3 [extracellular space] → fe3 [cytosol] | several | - | SSA_1129 and SSA_1130 | -
Potassium uptake | K+ [extracellular space] ⇌ K+ [cytosol] | several | 1.A.1.-.- | SSA_0365 | -